A KEGG organism pathway
Organism: Corynebacterium diphtheriae 31A (Prokaryotes > Bacteria > Actinomycetota > Corynebacterium) (part 4 of 5)
Derived from the reference map by orthology, which does not show that the pathway is active here.

Further reactions
* 5'-Methylthioadenosine <=> 5-Methylthio-D-ribose. 5'-Methylthioadenosine + H2O <=> Adenine + 5-Methylthio-D-ribose (R01401, EC 3.2.2.9). Catalysed by adenosylhomocysteine nucleosidase: CD31A_2156.
* 5'-Methylthioadenosine <=> S-Methyl-5-thio-D-ribose 1-phosphate. 5'-Methylthioadenosine + Orthophosphate <=> Adenine + S-Methyl-5-thio-D-ribose 1-phosphate (R01402, EC 2.4.2.28). Catalysed by purine-nucleoside/S-methyl-5'-thioadenosine phosphorylase / adenosine deaminase: CD31A_1609.
* Cobalt-sirohydrochlorin <=> Cobalt-factor III. Cobalt-sirohydrochlorin + S-Adenosyl-L-methionine <=> Cobalt-factor III + S-Adenosyl-L-homocysteine (R05808, EC 2.1.1.151). Catalysed by precorrin-2 C20-methyltransferase / precorrin-3B C17-methyltransferase: cobIJ.
* Cobalt-precorrin 4 <=> Cobalt-precorrin 5A. Cobalt-precorrin 4 + S-Adenosyl-L-methionine <=> Cobalt-precorrin 5A + S-Adenosyl-L-homocysteine (R05810, EC 2.1.1.271). Catalysed by precorrin-4/cobalt-precorrin-4 C11-methyltransferase: cobM.
* Cobalt-precorrin 6 <=> Cobalt-dihydro-precorrin 6. Cobalt-precorrin 6 + NADH + H+ <=> Cobalt-dihydro-precorrin 6 + NAD+ (R05812, EC 1.3.1.106). Catalysed by precorrin-6A/cobalt-precorrin-6A reductase: cobK.
* Cobalt-dihydro-precorrin 6 <=> Cobalt-precorrin 7. Cobalt-dihydro-precorrin 6 + S-Adenosyl-L-methionine <=> Cobalt-precorrin 7 + S-Adenosyl-L-homocysteine + CO2 (R07774, EC 2.1.1.196). Catalysed by precorrin-6B C5,15-methyltransferase / cobalt-precorrin-6B C5,C15-methyltransferase: cobL.
* Cobalt-precorrin 7 <=> Cobalt-precorrin 8. Cobalt-precorrin 7 + S-Adenosyl-L-methionine <=> Cobalt-precorrin 8 + S-Adenosyl-L-homocysteine (R07775, EC 2.1.1.289). Catalysed by precorrin-6B C5,15-methyltransferase / cobalt-precorrin-6B C5,C15-methyltransferase: cobL.
* Cobalt-precorrin 8 <=> Cobyrinate (R05814, EC 5.4.99.60). Catalysed by precorrin-8X/cobalt-precorrin-8 methylmutase: cobH.
* Cobyrinate <=> Cob(II)yrinate a,c diamide. Cobyrinate + 2 L-Glutamine + 2 ATP + 2 H2O <=> Cob(II)yrinate a,c diamide + 2 L-Glutamate + 2 ADP + 2 Orthophosphate (R05815, EC 6.3.5.11). Catalysed by cobyrinic acid a,c-diamide synthase: CD31A_1505.
* Dolichyl phosphate D-mannose + [Protein]-L-serine <=> (Man)1 (Ser/Thr)1. Dolichyl phosphate D-mannose + [Protein]-L-serine <=> Dolichyl phosphate + G13027 (R07620, EC 2.4.1.109). Catalysed by dolichyl-phosphate-mannose-protein mannosyltransferase: CD31A_0878.
* 5-Oxopentanoate <=> Glutarate. 5-Oxopentanoate + NAD+ + H2O <=> Glutarate + NADH + H+ (R02401, EC 1.2.1.20). Catalysed by succinate-semialdehyde dehydrogenase / glutarate-semialdehyde dehydrogenase: CD31A_0844, CD31A_2353.
* D-Glycerate <=> 2-Phospho-D-glycerate. D-Glycerate + ATP <=> 2-Phospho-D-glycerate + ADP (R08572, EC 2.7.1.165). Catalysed by glycerate 2-kinase: CD31A_1564.
* 2-Phosphoglycolate <=> Glycolate. 2-Phosphoglycolate + H2O <=> Glycolate + Orthophosphate (R01334, EC 3.1.3.18). Catalysed by phosphoglycolate phosphatase: pgp (CD31A_1689).
* Glycine <=> Ammonia. Glycine + Tetrahydrofolate + NAD+ <=> 5,10-Methylenetetrahydrofolate + Ammonia + CO2 + NADH + H+ (R01221, EC 1.4.1.27). Catalysed by dihydrolipoyl dehydrogenase: lpd.
* 2-Methoxy-6-all-trans-polyprenyl-1,4-benzoquinol <=> 5-Methoxy-2-methyl-3-(all-trans-polyprenyl)benzene-1,4-diol. S-Adenosyl-L-methionine + 2-Methoxy-6-all-trans-polyprenyl-1,4-benzoquinol <=> S-Adenosyl-L-homocysteine + 5-Methoxy-2-methyl-3-(all-trans-polyprenyl)benzene-1,4-diol (R09737, EC 2.1.1.201). Catalysed by demethylmenaquinone methyltransferase / 2-methoxy-6-polyprenyl-1,4-benzoquinol methylase: ubiE.
* UDP-glucose <=> UDP-glucuronate. UDP-glucose + H2O + 2 NAD+ <=> UDP-glucuronate + 2 NADH + 2 H+ (R00286, EC 1.1.1.22). Catalysed by UDPglucose 6-dehydrogenase: CD31A_2166.
* D-Xylulose <=> D-Xylulose 5-phosphate. ATP + D-Xylulose <=> ADP + D-Xylulose 5-phosphate (R01639, EC 2.7.1.17). Catalysed by xylulokinase: CD31A_1752.
* (Z)-But-2-ene-1,2,3-tricarboxylate <=> (2S,3R)-3-Hydroxybutane-1,2,3-tricarboxylate. (2S,3R)-3-Hydroxybutane-1,2,3-tricarboxylate <=> (Z)-But-2-ene-1,2,3-tricarboxylate + H2O (R04425, EC 4.2.1.99). Catalysed by aconitate hydratase A / 2-methylisocitrate dehydratase: acn.
* L-Leucine <=> 4-Methyl-2-oxopentanoate. L-Leucine + 2-Oxoglutarate <=> 4-Methyl-2-oxopentanoate + L-Glutamate (R01090, EC 2.6.1.42). Catalysed by branched-chain amino acid aminotransferase: ilvE.
* Pyruvate <=> L-Alanine. L-Alanine + 2-Oxoglutarate <=> Pyruvate + L-Glutamate (R00258, EC 2.6.1.2). Catalysed by alanine-synthesizing transaminase: alaT (CD31A_2161).
* Anthraniloyl-CoA <=> 2-Methylquinolin-4-ol. Anthraniloyl-CoA + 2 Malonyl-CoA <=> 2-Methylquinolin-4-ol + 3 CO2 + 3 CoA (R12049, EC 2.3.1.-). Catalysed by acyl carrier protein: acpM (CD31A_1699).
* Indoleglycerol phosphate <=> Indole. Indoleglycerol phosphate <=> Indole + D-Glyceraldehyde 3-phosphate (R02340, EC 4.2.1.20). Catalysed by tryptophan synthase alpha chain: trpA; tryptophan synthase beta chain: trpB1, trpB2.
* 6-Carboxy-5,6,7,8-tetrahydropterin <=> 7-Carboxy-7-carbaguanine. 6-Carboxy-5,6,7,8-tetrahydropterin <=> 7-Carboxy-7-carbaguanine + Ammonia (R10002, EC 4.3.99.3). Catalysed by 7-carboxy-7-deazaguanine synthase: CD31A_1280.
* 5,10-Methylenetetrahydrofolate <=> 5-Methyltetrahydrofolate. 5-Methyltetrahydrofolate + NAD+ <=> 5,10-Methylenetetrahydrofolate + NADH + H+ (R07168, EC 1.5.1.54). Catalysed by methylenetetrahydrofolate reductase (NADH): metF (CD31A_1626).
* 2-Oxo-3-hydroxy-4-phosphobutanoate <=> O-Phospho-4-hydroxy-L-threonine. O-Phospho-4-hydroxy-L-threonine + 2-Oxoglutarate <=> 2-Oxo-3-hydroxy-4-phosphobutanoate + L-Glutamate (R05085, EC 2.6.1.52). Catalysed by phosphoserine aminotransferase: serC.
* Thiamin monophosphate <=> Thiamine. Thiamin monophosphate + H2O <=> Thiamine + Orthophosphate (R02135, EC 3.1.3.100). Catalysed by ribosome biogenesis GTPase / thiamine phosphate phosphatase: CD31A_0708.
* L-Threonine <=> 2-Oxobutanoate. L-Threonine <=> 2-Oxobutanoate + Ammonia (R00996, EC 4.3.1.19). Catalysed by threonine dehydratase: ilvA (CD31A_1595).
* Pimelate <=> Pimeloyl-CoA. ATP + Pimelate + CoA <=> AMP + Diphosphate + Pimeloyl-CoA (R03209, EC 6.2.1.14). Catalysed by 6-carboxyhexanoate--CoA ligase: CD31A_1398.
* S-Adenosyl-L-homocysteine <=> S-Ribosyl-L-homocysteine. S-Adenosyl-L-homocysteine + H2O <=> S-Ribosyl-L-homocysteine + Adenine (R00194, EC 3.2.2.9). Catalysed by adenosylhomocysteine nucleosidase: CD31A_2156.
* Ammonia <=> L-Glutamine. ATP + L-Glutamate + Ammonia <=> ADP + Orthophosphate + L-Glutamine (R00253, EC 6.3.1.2). Catalysed by glutamine synthetase: glnA1 (CD31A_1658), glnA2 (CD31A_1671).
* (2R)-3-Sulfolactate <=> 3-Sulfopyruvate. (2R)-3-Sulfolactate + NAD+ <=> 3-Sulfopyruvate + NADH + H+ (R07136, EC 1.1.1.37). Catalysed by malate dehydrogenase: mdh.
* Ascorbate <=> L-Ascorbate 6-phosphate. Protein N(pi)-phospho-L-histidine + Ascorbate <=> Protein histidine + L-Ascorbate 6-phosphate (R07671, EC 2.7.1.194). Catalysed by ascorbate PTS system EIIA or EIIAB component: CD31A_2354; ascorbate PTS system EIIC component: ulaA (CD31A_2355).
* GTP <=> (8S)-3',8-Cyclo-7,8-dihydroguanosine 5'-triphosphate. GTP + S-Adenosyl-L-methionine + Reduced acceptor <=> (8S)-3',8-Cyclo-7,8-dihydroguanosine 5'-triphosphate + 5'-Deoxyadenosine + L-Methionine + Acceptor (R09394, EC 4.1.99.22). Catalysed by GTP 3',8-cyclase: moaA (CD31A_0509).
* (8S)-3',8-Cyclo-7,8-dihydroguanosine 5'-triphosphate <=> Precursor Z. (8S)-3',8-Cyclo-7,8-dihydroguanosine 5'-triphosphate + H2O <=> Precursor Z + Diphosphate (R11372, EC 4.6.1.17). Catalysed by cyclic pyranopterin monophosphate synthase: moaC (CD31A_0507).
* Adenylated molybdopterin <=> Molybdoenzyme molybdenum cofactor. Adenylated molybdopterin + Molybdate <=> Molybdoenzyme molybdenum cofactor + AMP + H2O (R09735, EC 2.10.1.1). Catalysed by molybdopterin molybdotransferase: moeA2 (CD31A_0508), moeA1 (CD31A_0873).
* L-Serine <=> Pyruvate. L-Serine <=> Pyruvate + Ammonia (R00220, EC 4.3.1.17, 4.3.1.19). Catalysed by L-serine dehydratase: sdaA (CD31A_0491), sdaB (CD31A_1366); threonine dehydratase: ilvA.
* 8-Amino-7-(carboxyamino)nonanoate <=> Dethiobiotin. 8-Amino-7-(carboxyamino)nonanoate + ATP <=> Dethiobiotin + ADP + Orthophosphate (R12934, EC 6.3.3.3). Catalysed by dethiobiotin synthetase: bioD1, bioD.
* L-Glutamate + L-Cysteine <=> gamma-L-Glutamyl-L-cysteine. ATP + L-Glutamate + L-Cysteine <=> ADP + Orthophosphate + gamma-L-Glutamyl-L-cysteine (R00894, EC 6.3.2.2). Catalysed by glutamate---cysteine ligase / carboxylate-amine ligase: CD31A_2033.
* 1D-myo-Inositol 3-phosphate <=> myo-Inositol. 1D-myo-Inositol 3-phosphate + H2O <=> myo-Inositol + Orthophosphate (R01187, EC 3.1.3.25). Catalysed by myo-inositol-1(or 4)-monophosphatase: suhB (CD31A_1421), impA (CD31A_1575).
* Dihydrolipoylprotein <=> Lipoylprotein. Dihydrolipoylprotein + NAD+ <=> Lipoylprotein + NADH + H+ (R03815, EC 1.8.1.4). Catalysed by dihydrolipoyl dehydrogenase: lpd.
* 1-Acyl-sn-glycerol 3-phosphate <=> Phosphatidate. Phosphatidate + CoA <=> 1-Acyl-sn-glycerol 3-phosphate + Acyl-CoA (R02241, EC 2.3.1.51). Catalysed by 1-acyl-sn-glycerol-3-phosphate acyltransferase: plsC (CD31A_1633).
* 1,2-Diacyl-sn-glycerol <=> Triacylglycerol. Triacylglycerol + CoA <=> 1,2-Diacyl-sn-glycerol + Acyl-CoA (R02251, EC 2.3.1.20). Catalysed by diacylglycerol O-acyltransferase / trehalose O-mycolyltransferase / mycolyltransferase Ag85: cmtB.
* (S)-1-Pyrroline-5-carboxylate <=> L-Proline. L-Proline + NAD+ <=> (S)-1-Pyrroline-5-carboxylate + NADH + H+ (R01248, EC 1.5.1.2). Catalysed by pyrroline-5-carboxylate reductase: proC.
* Succinate semialdehyde <=> Succinate. Succinate semialdehyde + NAD+ + H2O <=> Succinate + NADH + H+ (R00713, EC 1.2.1.16). Catalysed by succinate-semialdehyde dehydrogenase / glutarate-semialdehyde dehydrogenase: CD31A_0844, CD31A_2353.
* Succinate semialdehyde <=> Succinate. Succinate semialdehyde + NADP+ + H2O <=> Succinate + NADPH + H+ (R00714, EC 1.2.1.16, 1.2.1.79). Catalysed by succinate-semialdehyde dehydrogenase / glutarate-semialdehyde dehydrogenase: CD31A_0844, CD31A_2353.
* Phosphatidate <=> CDP-diacylglycerol. CTP + Phosphatidate <=> Diphosphate + CDP-diacylglycerol (R01799, EC 2.7.7.41). Catalysed by phosphatidate cytidylyltransferase: cdsA (CD31A_1521).
* Fe-coproporphyrin III <=> Heme. Fe-coproporphyrin III + 2 S-Adenosyl-L-methionine <=> Heme + 2 CO2 + 2 5'-Deoxyadenosine + 2 L-Methionine (R12002, EC 1.3.98.6). Catalysed by AdoMet-dependent heme synthase: CD31A_1163.
* L-Arogenate <=> L-Phenylalanine. L-Arogenate <=> L-Phenylalanine + H2O + CO2 (R00691, EC 4.2.1.51). Catalysed by prephenate dehydratase: pheA.
* Choline <=> Betaine aldehyde. Choline + Acceptor <=> Betaine aldehyde + Reduced acceptor (R01025, EC 1.1.99.1). Catalysed by choline dehydrogenase: betA (CD31A_2223).
* Nitrate <=> Nitrite. Nitrate + Hydroquinone <=> Nitrite + Quinone + H2O (R09497, EC 1.7.5.1). Catalysed by nitrate reductase / nitrite oxidoreductase, alpha subunit: narG; nitrate reductase / nitrite oxidoreductase, beta subunit: narH; nitrate reductase gamma subunit: narI.
* UDP-alpha-D-galactose <=> UDP-alpha-D-galactofuranose (R00505, EC 5.4.99.9). Catalysed by UDP-galactopyranose mutase: glf (CD31A_2224).
* Hexadecanoic acid <=> Palmitoyl-CoA. ATP + Hexadecanoic acid + CoA <=> AMP + Palmitoyl-CoA + Diphosphate (R01280, EC 6.2.1.3). Catalysed by long-chain-fatty-acid---CoA ligase: fadD6 (CD31A_0387), fadD7 (CD31A_0388), fadD2 (CD31A_1731).
* D-Ribose 5-phosphate <=> 5-Phospho-alpha-D-ribose 1-diphosphate. ATP + D-Ribose 5-phosphate <=> AMP + 5-Phospho-alpha-D-ribose 1-diphosphate (R01049, EC 2.7.6.1). Catalysed by ribose-phosphate pyrophosphokinase: prsA (CD31A_0908).
* D-Ribose 5-phosphate + D-Glyceraldehyde 3-phosphate + L-Glutamine <=> Pyridoxal phosphate. D-Ribose 5-phosphate + D-Glyceraldehyde 3-phosphate + L-Glutamine <=> Pyridoxal phosphate + L-Glutamate + 3 H2O + Orthophosphate (R10089, EC 4.3.3.6). Catalysed by pyridoxal 5'-phosphate synthase pdxS subunit: pdxS (CD31A_0224); pyridoxal 5'-phosphate synthase pdxT subunit: pdxT (CD31A_0225).
* 2-Oxoadipate <=> Glutaryl-CoA. 2-Oxoadipate + CoA + NAD+ <=> Glutaryl-CoA + CO2 + NADH + H+ (R01933, EC 1.2.1.-). Catalysed by dihydrolipoyl dehydrogenase: lpd.
* Malonyl-[acyl-carrier protein] + Hexadecanoyl-[acp] <=> 3-Oxostearoyl-[acp]. Hexadecanoyl-[acp] + Malonyl-[acyl-carrier protein] <=> 3-Oxostearoyl-[acp] + Acyl-carrier protein + CO2 (R07762, EC 2.3.1.-). Catalysed by fatty acid synthase, bacteria type: fas.
* 3-Oxostearoyl-[acp] <=> (3R)-3-Hydroxyoctadecanoyl-[acyl-carrier protein]. 3-Oxostearoyl-[acp] + NADPH + H+ <=> (3R)-3-Hydroxyoctadecanoyl-[acyl-carrier protein] + NADP+ (R07763, EC 2.3.1.-). Catalysed by fatty acid synthase, bacteria type: fas.
* (3R)-3-Hydroxyoctadecanoyl-[acyl-carrier protein] <=> (2E)-Octadecenoyl-[acp]. (3R)-3-Hydroxyoctadecanoyl-[acyl-carrier protein] <=> (2E)-Octadecenoyl-[acp] + H2O (R07764, EC 2.3.1.-). Catalysed by fatty acid synthase, bacteria type: fas.
* (2E)-Octadecenoyl-[acp] <=> Octadecanoyl-[acyl-carrier protein]. (2E)-Octadecenoyl-[acp] + NADH + H+ <=> Octadecanoyl-[acyl-carrier protein] + NAD+ (R07765, EC 2.3.1.-). Catalysed by fatty acid synthase, bacteria type: fas.
* Retinol <=> Retinal. Retinol + NAD+ <=> Retinal + NADH + H+ (R02124, EC 1.1.1.1). Catalysed by alcohol dehydrogenase, propanol-preferring: adhA (CD31A_2129), adhB (CD31A_2139).
* CoA <=> Acyl-carrier protein. CoA + Apo-[acyl-carrier protein] <=> Adenosine 3',5'-bisphosphate + Acyl-carrier protein (R01625, EC 2.7.8.7). Catalysed by holo-[acyl-carrier protein] synthase: acpS (CD31A_1843); enterobactin synthetase component D / holo-[acyl-carrier protein] synthase: pptA (CD31A_1490).
* Hexadecanoyl-[acp] <=> Palmitoyl-CoA. Hexadecanoyl-[acp] + CoA <=> Palmitoyl-CoA + Acyl-carrier protein (R10700, EC 2.3.1.-). Catalysed by fatty acid synthase, bacteria type: fas.
* Acetyl-CoA <=> Malonyl-CoA. Malonyl-CoA + Pyruvate <=> Acetyl-CoA + Oxaloacetate (R00353, EC 2.1.3.1). Catalysed by methylmalonyl-CoA carboxyltransferase 5S subunit: pycB (CD31A_0770); methylmalonyl-CoA carboxyltransferase 12S subunit: accD2 (CD31A_0771), CD31A_0772; methylmalonyl-CoA carboxyltransferase 1.3S subunit: CD31A_0773.
* Propanoyl-CoA <=> Propanoyl phosphate. Propanoyl-CoA + Orthophosphate <=> Propanoyl phosphate + CoA (R00921, EC 2.3.1.8). Catalysed by phosphate acetyltransferase: pta.
* Propanoyl-CoA <=> (S)-Methylmalonyl-CoA. (S)-Methylmalonyl-CoA + Pyruvate <=> Propanoyl-CoA + Oxaloacetate (R00930, EC 2.1.3.1). Catalysed by methylmalonyl-CoA carboxyltransferase 5S subunit: pycB.
* Fumarate <=> L-Aspartate. L-Aspartate <=> Fumarate + Ammonia (R00490, EC 4.3.1.1). Catalysed by aspartate ammonia-lyase: aspA (CD31A_1265).
* L-Glutamate <=> L-Glutamine. L-Glutamine + H2O <=> L-Glutamate + Ammonia (R00256, EC 6.3.5.5). Catalysed by carbamoyl-phosphate synthase large subunit: carB; carbamoyl-phosphate synthase small subunit: carA.
* L-Glutamate <=> D-Glutamate (R00260, EC 5.1.1.3). Catalysed by glutamate racemase: murI (CD31A_1851).
* Pyridoxine <=> Pyridoxine phosphate. ATP + Pyridoxine <=> ADP + Pyridoxine phosphate (R01909, EC 2.7.1.35). Catalysed by pyridoxine kinase: CD31A_1721.
* Acetaldehyde <=> Acetate. Acetaldehyde + NADP+ + H2O <=> Acetate + NADPH + H+ (R00711, EC 1.2.1.-). Catalysed by aldehyde dehydrogenase: thcA (CD31A_2130), aldA (CD31A_2140).
* Acetyl phosphate <=> Acetate. Acetyl phosphate + H2O <=> Acetate + Orthophosphate (R00317, EC 3.6.1.7). Catalysed by acylphosphatase: CD31A_1548.
* Pyruvate <=> Acetyl-CoA. Pyruvate + CoA + NAD+ <=> Acetyl-CoA + CO2 + NADH + H+ (R00209, EC 1.2.1.104). Catalysed by pyruvate dehydrogenase E1 component: aceE (CD31A_1694); dihydrolipoyl dehydrogenase: lpd; pyruvate dehydrogenase E2 component (dihydrolipoyllysine-residue acetyltransferase): sucB (CD31A_1653).
* Pyruvate <=> Acetyl-CoA. Acetyl-CoA + Formate <=> CoA + Pyruvate (R00212, EC 2.3.1.54). Catalysed by formate C-acetyltransferase: pflB (CD31A_0383).
* Pyruvate <=> (S)-Lactate. (S)-Lactate + NAD+ <=> Pyruvate + NADH + H+ (R00703, EC 1.1.1.27). Catalysed by L-lactate dehydrogenase: ldh1 (CD31A_0428), CD31A_2281.
* Pyruvate <=> L-Cysteine. L-Cysteine + H2O <=> Hydrogen sulfide + Pyruvate + Ammonia (R00782, EC 4.4.1.13). Catalysed by cysteine-S-conjugate beta-lyase: aecD.
* L-Cystine <=> Thiocysteine. L-Cystine + H2O <=> Pyruvate + Ammonia + Thiocysteine (R02408, EC 4.4.1.13). Catalysed by cysteine-S-conjugate beta-lyase: aecD.
* D-Alanine <=> D-Alanyl-D-alanine. ATP + 2 D-Alanine <=> ADP + Orthophosphate + D-Alanyl-D-alanine (R01150, EC 6.3.2.4). Catalysed by D-alanine-D-alanine ligase: ddl (CD31A_1143).
* Pyruvate <=> Mercaptopyruvate. Mercaptopyruvate + Thioredoxin <=> Hydrogen sulfide + Pyruvate + Thioredoxin disulfide (R03105, EC 2.8.1.2). Catalysed by thiosulfate/3-mercaptopyruvate sulfurtransferase: sseA (CD31A_0653), sseB (CD31A_2113).
* Pyruvate <=> Acetate. Pyruvate + Ubiquinone + H2O <=> Acetate + Ubiquinol + CO2 (R03145, EC 1.2.5.1). Catalysed by pyruvate dehydrogenase (quinone): CD31A_1939.
* L-Cysteine + [Enzyme]-cysteine <=> [Enzyme]-S-sulfanylcysteine. [Enzyme]-cysteine + L-Cysteine <=> [Enzyme]-S-sulfanylcysteine + L-Alanine (R07460, EC 2.8.1.7). Catalysed by cysteine desulfurase: iscS (CD31A_1081).
* Phosphoenolpyruvate <=> Pyruvate. Nucleoside triphosphate + Pyruvate <=> NDP + Phosphoenolpyruvate (R02320, EC 2.7.1.40). Catalysed by pyruvate kinase: pyk.
* Oxaloacetate <=> L-Aspartate. L-Aspartate + H2O + Oxygen <=> Oxaloacetate + Ammonia + Hydrogen peroxide (R00357, EC 1.4.3.16). Catalysed by L-aspartate oxidase: nadB.
* 2-Oxoglutarate <=> Succinyl-CoA. 2-Oxoglutarate + CoA + NAD+ <=> Succinyl-CoA + CO2 + NADH + H+ (R08549, EC 1.2.1.105). Catalysed by dihydrolipoyl dehydrogenase: lpd; multifunctional 2-oxoglutarate metabolism enzyme: sucA.
* D-Fructose 6-phosphate <=> D-Fructose 1,6-bisphosphate. Diphosphate + D-Fructose 6-phosphate <=> Orthophosphate + D-Fructose 1,6-bisphosphate (R00764, EC 2.7.1.90). Catalysed by ATP-dependent phosphofructokinase / diphosphate-dependent phosphofructokinase: pfkA.
* GTP <=> Guanosine 3'-diphosphate 5'-triphosphate. ATP + GTP <=> AMP + Guanosine 3'-diphosphate 5'-triphosphate (R00429, EC 2.7.6.5). Catalysed by GTP diphosphokinase / guanosine-3',5'-bis(diphosphate) 3'-diphosphatase: rel (CD31A_1373); GTP pyrophosphokinase: CD31A_1681.
* Guanosine 3'-diphosphate 5'-triphosphate <=> Guanosine 3',5'-bis(diphosphate). Guanosine 3'-diphosphate 5'-triphosphate + H2O <=> Guanosine 3',5'-bis(diphosphate) + Orthophosphate (R03409, EC 3.6.1.11, 3.6.1.40). Catalysed by exopolyphosphatase / guanosine-5'-triphosphate,3'-diphosphate pyrophosphatase: ppx2 (CD31A_0925).
* Guanosine 3',5'-bis(diphosphate) <=> GDP. Guanosine 3',5'-bis(diphosphate) + H2O <=> GDP + Diphosphate (R00336, EC 3.1.7.2). Catalysed by GTP diphosphokinase / guanosine-3',5'-bis(diphosphate) 3'-diphosphatase: rel.
* GDP <=> GTP. GTP + Pyruvate <=> GDP + Phosphoenolpyruvate (R00430, EC 2.7.1.40). Catalysed by pyruvate kinase: pyk.
* GTP <=> 3',5'-Cyclic GMP. GTP <=> 3',5'-Cyclic GMP + Diphosphate (R00434, EC 4.6.1.1). Catalysed by adenylate cyclase: cya (CD31A_0335).
* Guanosine <=> Guanine. Guanosine + H2O <=> Guanine + D-Ribose (R01677, EC 3.2.2.1). Catalysed by purine nucleosidase: CD31A_2362.
* Guanine <=> GMP. GMP + Diphosphate <=> Guanine + 5-Phospho-alpha-D-ribose 1-diphosphate (R01229, EC 2.4.2.8). Catalysed by hypoxanthine phosphoribosyltransferase: hpt (CD31A_1994).
* Xanthosine <=> Xanthine. Xanthosine + H2O <=> Xanthine + D-Ribose (R02143, EC 3.2.2.1). Catalysed by purine nucleosidase: CD31A_2362.
* Xanthine <=> Xanthosine 5'-phosphate. Xanthosine 5'-phosphate + Diphosphate <=> Xanthine + 5-Phospho-alpha-D-ribose 1-diphosphate (R02142, EC 2.4.2.8). Catalysed by hypoxanthine phosphoribosyltransferase: hpt.
* Xanthosine 5'-phosphate <=> Xanthosine. Xanthosine 5'-phosphate + H2O <=> Xanthosine + Orthophosphate (R02719, EC 3.1.3.5). Catalysed by 5'-nucleotidase: CD31A_1700.
* Xanthosine <=> Xanthine. Xanthosine + Orthophosphate <=> Xanthine + alpha-D-Ribose 1-phosphate (R02297, EC 2.4.2.1). Catalysed by purine-nucleoside phosphorylase: deoD.
* dGTP <=> dGMP. dGTP + H2O <=> dGMP + Diphosphate (R01855, EC 3.6.1.-). Catalysed by XTP/dITP diphosphohydrolase: CD31A_1848.
* dGTP <=> Deoxyguanosine. dGTP + H2O <=> Deoxyguanosine + Triphosphate (R01856, EC 3.1.5.1). Catalysed by dGTPase: dgt (CD31A_1709).
* Deoxyguanosine <=> dGMP. dGMP + H2O <=> Deoxyguanosine + Orthophosphate (R01968, EC 3.1.3.5). Catalysed by 5'-nucleotidase: CD31A_1700.
* Deoxyguanosine <=> Guanine. Deoxyguanosine + Orthophosphate <=> Guanine + 2-Deoxy-D-ribose 1-phosphate (R01969, EC 2.4.2.1). Catalysed by purine-nucleoside phosphorylase: deoD.
* GTP <=> dGTP. GTP + Formate <=> dGTP + CO2 + H2O (R11633, EC 1.1.98.6). Catalysed by ribonucleoside-triphosphate reductase (formate): CD31A_0466.
* Dihydrofolate <=> Folate. Dihydrofolate + NAD+ <=> Folate + NADH + H+ (R02235, EC 1.5.1.3). Catalysed by dihydrofolate reductase: CD31A_0835.
* Folate <=> Tetrahydrofolate. Tetrahydrofolate + 2 NAD+ <=> Folate + 2 NADH + 2 H+ (R00937, EC 1.5.1.3). Catalysed by dihydrofolate reductase: CD31A_0835.
* Folinic acid <=> 5,10-Methenyltetrahydrofolate. ATP + Folinic acid + H+ <=> ADP + Orthophosphate + 5,10-Methenyltetrahydrofolate (R02301, EC 6.3.3.2). Catalysed by 5-formyltetrahydrofolate cyclo-ligase: CD31A_0871.
* Tetrahydrofolate <=> 10-Formyltetrahydrofolate. L-Methionyl-tRNA + 10-Formyltetrahydrofolate <=> Tetrahydrofolate + N-Formylmethionyl-tRNA (R03940, EC 2.1.2.9). Catalysed by methionyl-tRNA formyltransferase: fxbA (CD31A_1332).
* Tetrahydrofolate <=> 5,10-Methenyltetrahydrofolate. 5'-Phosphoribosylglycinamide + 5,10-Methenyltetrahydrofolate + H2O <=> 5'-Phosphoribosyl-N-formylglycinamide + Tetrahydrofolate (R04326, EC 2.1.2.2). Catalysed by phosphoribosylglycinamide formyltransferase 1: purN.
* Folate <=> Tetrahydrofolate. Tetrahydrofolate + 2 NADP+ <=> Folate + 2 NADPH + 2 H+ (R00940, EC 1.5.1.3). Catalysed by dihydrofolate reductase: CD31A_0835.
* Dihydrofolate <=> Folate. Dihydrofolate + NADP+ <=> Folate + NADPH + H+ (R02236, EC 1.5.1.3). Catalysed by dihydrofolate reductase: CD31A_0835.
* L-Methionine <=> Methanethiol. O-Acetyl-L-homoserine + Methanethiol <=> L-Methionine + Acetate (R00651, EC 2.5.1.49). Catalysed by O-acetylhomoserine (thiol)-lyase: metY (CD31A_0632).
* Thiosulfate <=> Sulfite. Thiosulfate + Cyanide ion <=> Sulfite + Thiocyanate (R01931, EC 2.8.1.1). Catalysed by thiosulfate/3-mercaptopyruvate sulfurtransferase: sseA, sseB.
* Adenylyl sulfate <=> P1,P4-Bis(5'-adenosyl)tetraphosphate. Adenylyl sulfate + ATP <=> Sulfate + P1,P4-Bis(5'-adenosyl)tetraphosphate (R01618, EC 2.7.7.53). Catalysed by ATP adenylyltransferase: CD31A_1404.
* Adenosine <=> Adenine. Adenosine + H2O <=> Adenine + D-Ribose (R01245, EC 3.2.2.1). Catalysed by purine nucleosidase: CD31A_2362.
* Adenosine <=> Adenine. Adenosine + Orthophosphate <=> Adenine + alpha-D-Ribose 1-phosphate (R01561, EC 2.4.2.1). Catalysed by purine-nucleoside phosphorylase: deoD; purine-nucleoside/S-methyl-5'-thioadenosine phosphorylase / adenosine deaminase: CD31A_1609.
* AMP <=> Adenine. AMP + Diphosphate <=> Adenine + 5-Phospho-alpha-D-ribose 1-diphosphate (R00190, EC 2.4.2.7). Catalysed by adenine phosphoribosyltransferase: apt (CD31A_1374).
* P1,P4-Bis(5'-adenosyl)tetraphosphate <=> ADP. ADP + ATP <=> Orthophosphate + P1,P4-Bis(5'-adenosyl)tetraphosphate (R00126, EC 2.7.7.53). Catalysed by ATP adenylyltransferase: CD31A_1404.
* ATP <=> 3',5'-Cyclic AMP. ATP <=> 3',5'-Cyclic AMP + Diphosphate (R00089, EC 4.6.1.1). Catalysed by adenylate cyclase: cya.
* dATP <=> dADP. dATP + Pyruvate <=> dADP + Phosphoenolpyruvate (R01138, EC 2.7.1.40). Catalysed by pyruvate kinase: pyk.
* dADP <=> dAMP. ATP + dAMP <=> ADP + dADP (R01547, EC 2.7.4.3). Catalysed by adenylate kinase: adk.
* dAMP <=> Deoxyadenosine. dAMP + H2O <=> Deoxyadenosine + Orthophosphate (R02088, EC 3.1.3.5). Catalysed by 5'-nucleotidase: CD31A_1700.
* Deoxyadenosine <=> Deoxyinosine. Deoxyadenosine + H2O <=> Deoxyinosine + Ammonia (R02556, EC 3.5.4.4). Catalysed by adenosine deaminase: CD31A_0641.
* Deoxyadenosine <=> Adenine. Deoxyadenosine + Orthophosphate <=> Adenine + 2-Deoxy-D-ribose 1-phosphate (R02557, EC 2.4.2.1). Catalysed by purine-nucleoside phosphorylase: deoD.
* ATP <=> dATP. ATP + Formate <=> dATP + CO2 + H2O (R11634, EC 1.1.98.6). Catalysed by ribonucleoside-triphosphate reductase (formate): CD31A_0466.
* Methanesulfonic acid <=> Sulfite. Methanesulfonic acid + Reduced FMN + Oxygen <=> FMN + Sulfite + H2O + Formaldehyde (R10206, EC 1.14.14.34, 1.14.14.5). Catalysed by FMN reductase: CD31A_1455.
* Cob(I)yrinate a,c diamide <=> Adenosyl cobyrinate a,c diamide. Cob(I)yrinate a,c diamide + ATP <=> Adenosyl cobyrinate a,c diamide + Triphosphate (R05220, EC 2.5.1.17). Catalysed by cob(I)alamin adenosyltransferase: CD31A_1888; cob(I)alamin adenosyltransferase: CD31A_1506.
* 1-(5'-Phosphoribosyl)-5-amino-4-imidazolecarboxamide <=> 5-Amino-4-imidazolecarboxyamide. 1-(5'-Phosphoribosyl)-5-amino-4-imidazolecarboxamide + Diphosphate <=> 5-Amino-4-imidazolecarboxyamide + 5-Phospho-alpha-D-ribose 1-diphosphate (R04378, EC 2.4.2.7). Catalysed by adenine phosphoribosyltransferase: apt.
* Inosine <=> Hypoxanthine. Inosine + H2O <=> Hypoxanthine + D-Ribose (R01770, EC 3.2.2.1, 3.2.2.2). Catalysed by purine nucleosidase: CD31A_2362; inosine/uridine nucleosidase: iunH (CD31A_1759).
* Hypoxanthine <=> Deoxyinosine. Deoxyinosine + Orthophosphate <=> Hypoxanthine + 2-Deoxy-D-ribose 1-phosphate (R02748, EC 2.4.2.1). Catalysed by purine-nucleoside phosphorylase: deoD.
* IMP <=> Hypoxanthine. IMP + Diphosphate <=> Hypoxanthine + 5-Phospho-alpha-D-ribose 1-diphosphate (R01132, EC 2.4.2.8). Catalysed by hypoxanthine phosphoribosyltransferase: hpt.
* Dimethylallyl diphosphate <=> tRNA containing 6-isopentenyladenosine. Dimethylallyl diphosphate + tRNA adenine <=> Diphosphate + tRNA containing 6-isopentenyladenosine (R01122, EC 2.5.1.75). Catalysed by tRNA dimethylallyltransferase: CD31A_1461.
* 3-Methyl-2-oxobutanoic acid <=> L-Valine. L-Valine + Pyruvate <=> 3-Methyl-2-oxobutanoic acid + L-Alanine (R01215, EC 2.6.1.66). Catalysed by alanine-synthesizing transaminase: alaT.
* 2-Oxobutanoate <=> Propanoyl-CoA. 2-Oxobutanoate + CoA <=> Propanoyl-CoA + Formate (R06987, EC 2.3.1.54). Catalysed by formate C-acetyltransferase: pflB.
* D-Fructose <=> D-Fructose 6-phosphate. ATP + D-Fructose <=> ADP + D-Fructose 6-phosphate (R00760, EC 2.7.1.4). Catalysed by fructokinase: cscK (CD31A_2244).
* D-Fructose 1-phosphate <=> Glycerone phosphate. D-Fructose 1-phosphate <=> Glycerone phosphate + D-Glyceraldehyde (R02568, EC 4.1.2.13). Catalysed by fructose-bisphosphate aldolase, class II: fda.
* D-Fructose 1-phosphate <=> D-Fructose 1,6-bisphosphate. ATP + D-Fructose 1-phosphate <=> ADP + D-Fructose 1,6-bisphosphate (R13203, EC 2.7.1.56). Catalysed by 1-phosphofructokinase: fruK (CD31A_1448).
* alpha-D-Glucose <=> beta-D-Glucose (R01602, EC 5.1.3.3). Catalysed by aldose 1-epimerase: CD31A_1018.
* beta-D-Glucose <=> beta-D-Glucose 6-phosphate. ATP + beta-D-Glucose <=> ADP + beta-D-Glucose 6-phosphate (R01600, EC 2.7.1.2). Catalysed by glucokinase: CD31A_0516, glk.
* beta-D-Glucose <=> beta-D-Glucose 6-phosphate. Polyphosphate + beta-D-Glucose <=> Polyphosphate + beta-D-Glucose 6-phosphate (R02187, EC 2.7.1.63). Catalysed by polyphosphate glucokinase: ppgK.
* CTP <=> CMP. CTP + H2O <=> CMP + Diphosphate (R00515, EC 3.6.1.-). Catalysed by nucleoside triphosphate pyrophosphatase: maf (CD31A_0658).
* CMP <=> Cytidine. CMP + H2O <=> Cytidine + Orthophosphate (R00511, EC 3.1.3.5). Catalysed by 5'-nucleotidase: CD31A_1700.
* Cytidine <=> Uridine. Cytidine + H2O <=> Uridine + Ammonia (R01878, EC 3.5.4.5). Catalysed by cytidine deaminase: cdd (CD31A_1965).
* Uridine <=> Uracil. Uridine + H2O <=> Uracil + D-Ribose (R01080, EC 3.2.2.3). Catalysed by inosine/uridine nucleosidase: iunH.
* CDP <=> CMP. ATP + CMP <=> ADP + CDP (R00512, EC 2.7.4.25). Catalysed by CMP/dCMP kinase: cmk (CD31A_1208).
* dCTP <=> dUTP. dCTP + H2O <=> dUTP + Ammonia (R02325, EC 3.5.4.13). Catalysed by dCTP deaminase: dcd (CD31A_2167).
* dUDP <=> dUMP. ATP + dUMP <=> ADP + dUDP (R02098, EC 2.7.4.9). Catalysed by dTMP kinase: tmk.
* dUTP <=> UTP. UTP + Formate <=> dUTP + CO2 + H2O (R11635, EC 1.1.98.6). Catalysed by ribonucleoside-triphosphate reductase (formate): CD31A_0466.
* CTP <=> dCTP. CTP + Formate <=> dCTP + CO2 + H2O (R11636, EC 1.1.98.6). Catalysed by ribonucleoside-triphosphate reductase (formate): CD31A_0466.
* L-Serine <=> Dehydroalanine. L-Serine <=> Dehydroalanine + H2O (R00590, EC 4.3.1.17). Catalysed by L-serine dehydratase: sdaA, sdaB.
* L-Serine <=> 5,10-Methylenetetrahydromethanopterin. L-Serine + 5,6,7,8-Tetrahydromethanopterin <=> 5,10-Methylenetetrahydromethanopterin + Glycine + H2O (R09099, EC 2.1.2.1). Catalysed by glycine hydroxymethyltransferase: glyA.
* Chitobiose <=> N-Acetyl-D-glucosamine. Chitobiose + H2O <=> 2 N-Acetyl-D-glucosamine (R00022, EC 3.2.1.52). Catalysed by beta-N-acetylhexosaminidase: CD31A_2191.
* Uroporphyrinogen I <=> Coproporphyrinogen I. Uroporphyrinogen I <=> Coproporphyrinogen I + 4 CO2 (R04972, EC 4.1.1.37). Catalysed by uroporphyrinogen decarboxylase: hemE.
* Protoporphyrin <=> Magnesium protoporphyrin. ATP + Protoporphyrin + Magnesium cation + H2O <=> ADP + Orthophosphate + Magnesium protoporphyrin + 2 H+ (R03877, EC 6.6.1.1). Catalysed by magnesium chelatase subunit I: chlI2 (CD31A_1508).
* Heme <=> Heme O. Heme + H2O + trans,trans-Farnesyl diphosphate <=> Heme O + Diphosphate (R07411, EC 2.5.1.141). Catalysed by heme o synthase: ctaB (CD31A_1311).
* Heme O <=> Heme A. Heme O + H2O + 2 Acceptor <=> Heme A + 2 Reduced acceptor (R07412, EC 1.17.99.9). Catalysed by heme a synthase: ctaA (CD31A_1310).
* Heme <=> Biliverdin. Heme + 6 Reduced ferredoxin + 3 Oxygen + 6 H+ <=> Biliverdin + Fe2+ + CO + 6 Oxidized ferredoxin + 3 H2O (R11579, EC 1.14.15.20). Catalysed by heme oxygenase (biliverdin-producing, ferredoxin): hmuO (CD31A_1669).
* Hydroxyproline <=> L-1-Pyrroline-3-hydroxy-5-carboxylate. Hydroxyproline + NAD+ <=> L-1-Pyrroline-3-hydroxy-5-carboxylate + NADH + H+ (R03291, EC 1.5.1.2). Catalysed by pyrroline-5-carboxylate reductase: proC.
* Hydroxyproline <=> L-1-Pyrroline-3-hydroxy-5-carboxylate. Hydroxyproline + NADP+ <=> L-1-Pyrroline-3-hydroxy-5-carboxylate + NADPH + H+ (R03293, EC 1.5.1.2). Catalysed by pyrroline-5-carboxylate reductase: proC.

The pathway described above: Metabolic pathways - Corynebacterium diphtheriae 31A
KEGG pathway cdz01100
